Pathway: Biosynthesis of secondary metabolites - Brucella canis HSK A52141 (part 1 of 2)
KEGG pathway bsk01110
Organism: Brucella canis HSK A52141 (Prokaryotes > Bacteria > Alphaproteobacteria > Brucella)
The steps and any description are KEGG's general ones. This genome's genes are matched to them by orthology.
Class: Pathway map

[Histidine biosynthesis, PRPP => histidine (module M00026, complete in this genome)]
(1) 5-Phospho-alpha-D-ribose 1-diphosphate <=> 1-(5-Phospho-D-ribosyl)-ATP. 1-(5-Phospho-D-ribosyl)-ATP + Diphosphate <=> ATP + 5-Phospho-alpha-D-ribose 1-diphosphate (R01071, EC 2.4.2.17). Catalysed by ATP phosphoribosyltransferase: BCA52141_II0946; ATP phosphoribosyltransferase regulatory subunit: BCA52141_II0947.
(2) 1-(5-Phospho-D-ribosyl)-ATP <=> Phosphoribosyl-AMP. 1-(5-Phospho-D-ribosyl)-ATP + H2O <=> Phosphoribosyl-AMP + Diphosphate (R04035, EC 3.6.1.31). Catalysed by phosphoribosyl-ATP pyrophosphohydrolase: BCA52141_I1865.
(3) Phosphoribosyl-AMP <=> 5-(5-Phospho-D-ribosylaminoformimino)-1-(5-phosphoribosyl)-imidazole-4-carboxamide. Phosphoribosyl-AMP + H2O <=> 5-(5-Phospho-D-ribosylaminoformimino)-1-(5-phosphoribosyl)-imidazole-4-carboxamide (R04037, EC 3.5.4.19). Catalysed by phosphoribosyl-AMP cyclohydrolase: BCA52141_I0011.
(4) 5-(5-Phospho-D-ribosylaminoformimino)-1-(5-phosphoribosyl)-imidazole-4-carboxamide <=> N-(5'-Phospho-D-1'-ribulosylformimino)-5-amino-1-(5''-phospho-D-ribosyl)-4-imidazolecarboxamide (R04640, EC 5.3.1.16). Catalysed by phosphoribosylformimino-5-aminoimidazole carboxamide ribotide isomerase: BCA52141_I1868.
(5) N-(5'-Phospho-D-1'-ribulosylformimino)-5-amino-1-(5''-phospho-D-ribosyl)-4-imidazolecarboxamide <=> D-erythro-1-(Imidazol-4-yl)glycerol 3-phosphate. N-(5'-Phospho-D-1'-ribulosylformimino)-5-amino-1-(5''-phospho-D-ribosyl)-4-imidazolecarboxamide + L-Glutamine <=> D-erythro-1-(Imidazol-4-yl)glycerol 3-phosphate + 1-(5'-Phosphoribosyl)-5-amino-4-imidazolecarboxamide + L-Glutamate (R04558, EC 4.3.2.10). Catalysed by imidazole glycerol-phosphate synthase subunit HisF: BCA52141_I1867; imidazole glycerol-phosphate synthase subunit HisH: BCA52141_I1870.
(6) D-erythro-1-(Imidazol-4-yl)glycerol 3-phosphate <=> 3-(Imidazol-4-yl)-2-oxopropyl phosphate. D-erythro-1-(Imidazol-4-yl)glycerol 3-phosphate <=> 3-(Imidazol-4-yl)-2-oxopropyl phosphate + H2O (R03457, EC 4.2.1.19). Catalysed by imidazoleglycerol-phosphate dehydratase: BCA52141_I1873.
(7) 3-(Imidazol-4-yl)-2-oxopropyl phosphate <=> L-Histidinol phosphate. L-Histidinol phosphate + 2-Oxoglutarate <=> 3-(Imidazol-4-yl)-2-oxopropyl phosphate + L-Glutamate (R03243, EC 2.6.1.9). Catalysed by histidinol-phosphate aminotransferase: BCA52141_I0697, BCA52141_I2025.
(8) L-Histidinol phosphate <=> L-Histidinol. L-Histidinol phosphate + H2O <=> L-Histidinol + Orthophosphate (R03013, EC 3.1.3.15). Catalysed by histidinol-phosphatase: BCA52141_II1168.
(9) L-Histidinol <=> L-Histidinal. L-Histidinol + NAD+ <=> L-Histidinal + NADH + H+ (R03012, EC 1.1.1.23). Catalysed by histidinol dehydrogenase: BCA52141_I1279.
(10) L-Histidinal <=> L-Histidine. L-Histidinal + H2O + NAD+ <=> L-Histidine + NADH + H+ (R01163, EC 1.1.1.23). Catalysed by histidinol dehydrogenase: BCA52141_I1279.

[Shikimate pathway, phosphoenolpyruvate + erythrose-4P => chorismate (module M00022, complete in this genome)]
(1) Phosphoenolpyruvate + D-Erythrose 4-phosphate <=> 2-Dehydro-3-deoxy-D-arabino-heptonate 7-phosphate. Phosphoenolpyruvate + D-Erythrose 4-phosphate + H2O <=> 2-Dehydro-3-deoxy-D-arabino-heptonate 7-phosphate + Orthophosphate (R01826, EC 2.5.1.54). Catalysed by 3-deoxy-7-phosphoheptulonate synthase: BCA52141_I0111.
(2) 2-Dehydro-3-deoxy-D-arabino-heptonate 7-phosphate <=> 3-Dehydroquinate. 2-Dehydro-3-deoxy-D-arabino-heptonate 7-phosphate <=> 3-Dehydroquinate + Orthophosphate (R03083, EC 4.2.3.4). Catalysed by 3-dehydroquinate synthase: BCA52141_I1966.
(3) 3-Dehydroquinate <=> 3-Dehydroshikimate. 3-Dehydroquinate <=> 3-Dehydroshikimate + H2O (R03084, EC 4.2.1.10). Catalysed by 3-dehydroquinate dehydratase II: BCA52141_I0274.
(4) 3-Dehydroshikimate <=> Shikimate. Shikimate + NADP+ <=> 3-Dehydroshikimate + NADPH + H+ (R02413, EC 1.1.1.25). Catalysed by shikimate dehydrogenase: BCA52141_I1896.
(5) Shikimate <=> Shikimate 3-phosphate. ATP + Shikimate <=> ADP + Shikimate 3-phosphate (R02412, EC 2.7.1.71). Catalysed by shikimate kinase: BCA52141_I1963.
(6) Shikimate 3-phosphate <=> 5-O-(1-Carboxyvinyl)-3-phosphoshikimate. Phosphoenolpyruvate + Shikimate 3-phosphate <=> Orthophosphate + 5-O-(1-Carboxyvinyl)-3-phosphoshikimate (R03460, EC 2.5.1.19). Catalysed by 3-phosphoshikimate 1-carboxyvinyltransferase: BCA52141_I1658.
(7) 5-O-(1-Carboxyvinyl)-3-phosphoshikimate <=> Chorismate. 5-O-(1-Carboxyvinyl)-3-phosphoshikimate <=> Chorismate + Orthophosphate (R01714, EC 4.2.3.5). Catalysed by chorismate synthase: BCA52141_I1008.

[Tryptophan biosynthesis, chorismate => tryptophan (module M00023, complete in this genome)]
(1) Chorismate <=> Anthranilate. Chorismate + Ammonia <=> Anthranilate + Pyruvate + H2O (R00985, EC 4.1.3.27). Catalysed by anthranilate synthase: BCA52141_I2673. Alternatively: Chorismate + L-Glutamine <=> Anthranilate + Pyruvate + L-Glutamate (R00986, EC 4.1.3.27). Catalysed by anthranilate synthase: BCA52141_I2673.
(2) Anthranilate <=> N-(5-Phospho-D-ribosyl)anthranilate. N-(5-Phospho-D-ribosyl)anthranilate + Diphosphate <=> Anthranilate + 5-Phospho-alpha-D-ribose 1-diphosphate (R01073, EC 2.4.2.18). Catalysed by anthranilate phosphoribosyltransferase: BCA52141_I3354.
(3) N-(5-Phospho-D-ribosyl)anthranilate <=> 1-(2-Carboxyphenylamino)-1-deoxy-D-ribulose 5-phosphate (R03509, EC 5.3.1.24). Catalysed by phosphoribosylanthranilate isomerase: BCA52141_I1823.
(4) 1-(2-Carboxyphenylamino)-1-deoxy-D-ribulose 5-phosphate <=> Indoleglycerol phosphate. 1-(2-Carboxyphenylamino)-1-deoxy-D-ribulose 5-phosphate <=> Indoleglycerol phosphate + CO2 + H2O (R03508, EC 4.1.1.48). Catalysed by indole-3-glycerol phosphate synthase: BCA52141_I3352.
(5) Indoleglycerol phosphate <=> L-Tryptophan. L-Serine + Indoleglycerol phosphate <=> L-Tryptophan + D-Glyceraldehyde 3-phosphate + H2O (R02722, EC 4.2.1.20). Catalysed by tryptophan synthase alpha chain: BCA52141_I1828; tryptophan synthase beta chain: BCA52141_I1825.

[Glyoxylate cycle (module M00012, complete in this genome)]
(1) Acetyl-CoA + Oxaloacetate <=> Citrate. Citrate + CoA <=> Acetyl-CoA + H2O + Oxaloacetate (R00351, EC 2.3.3.1). Catalysed by citrate synthase: BCA52141_I3342.
(2) Citrate <=> cis-Aconitate. Citrate <=> cis-Aconitate + H2O (R01325, EC 4.2.1.3). Catalysed by aconitate hydratase: BCA52141_I1548.
(3) cis-Aconitate <=> Isocitrate. Isocitrate <=> cis-Aconitate + H2O (R01900, EC 4.2.1.3). Catalysed by aconitate hydratase: BCA52141_I1548.
(4) Isocitrate <=> Glyoxylate. Isocitrate <=> Succinate + Glyoxylate (R00479, EC 4.1.3.1). Catalysed by isocitrate/methylisocitrate lyase: BCA52141_I2608.
(5) Acetyl-CoA + Glyoxylate <=> (S)-Malate. (S)-Malate + CoA <=> Acetyl-CoA + H2O + Glyoxylate (R00472, EC 2.3.3.9). Catalysed by malate synthase: BCA52141_I2559.
(6) (S)-Malate <=> Oxaloacetate. (S)-Malate + NAD+ <=> Oxaloacetate + NADH + H+ (R00342, EC 1.1.1.37). Catalysed by malate dehydrogenase: BCA52141_I2119.

[Threonine biosynthesis, aspartate => homoserine => threonine (module M00018, complete in this genome)]
(1) L-Aspartate <=> 4-Phospho-L-aspartate. ATP + L-Aspartate <=> ADP + 4-Phospho-L-aspartate (R00480, EC 2.7.2.4). Catalysed by aspartate kinase: BCA52141_I2217.
(2) 4-Phospho-L-aspartate <=> L-Aspartate 4-semialdehyde. L-Aspartate 4-semialdehyde + Orthophosphate + NADP+ <=> 4-Phospho-L-aspartate + NADPH + H+ (R02291, EC 1.2.1.11). Catalysed by aspartate-semialdehyde dehydrogenase: BCA52141_II1788.
(3) L-Aspartate 4-semialdehyde <=> L-Homoserine. L-Homoserine + NAD+ <=> L-Aspartate 4-semialdehyde + NADH + H+ (R01773, EC 1.1.1.3). Catalysed by homoserine dehydrogenase: BCA52141_I3148. Alternatively: L-Homoserine + NADP+ <=> L-Aspartate 4-semialdehyde + NADPH + H+ (R01775, EC 1.1.1.3). Catalysed by homoserine dehydrogenase: BCA52141_I3148.
(4) L-Homoserine <=> O-Phospho-L-homoserine. ATP + L-Homoserine <=> ADP + O-Phospho-L-homoserine (R01771, EC 2.7.1.39). Catalysed by homoserine kinase type II: BCA52141_I0927.
(5) O-Phospho-L-homoserine <=> L-Threonine. O-Phospho-L-homoserine + H2O <=> L-Threonine + Orthophosphate (R01466, EC 4.2.3.1). Catalysed by threonine synthase: BCA52141_I0915.

[Leucine biosynthesis, 2-oxoisovalerate => 2-oxoisocaproate (module M00432, complete in this genome)]
(1) 3-Methyl-2-oxobutanoic acid + Acetyl-CoA <=> alpha-Isopropylmalate. alpha-Isopropylmalate + CoA <=> Acetyl-CoA + 3-Methyl-2-oxobutanoic acid + H2O (R01213, EC 2.3.3.13). Catalysed by 2-isopropylmalate synthase: BCA52141_I0640, BCA52141_I2676.
(2) alpha-Isopropylmalate <=> (2R,3S)-3-Isopropylmalate. alpha-Isopropylmalate <=> 2-Isopropylmaleate + H2O (R03968, EC 4.2.1.33). Catalysed by 3-isopropylmalate/(R)-2-methylmalate dehydratase large subunit: BCA52141_I2154; 3-isopropylmalate/(R)-2-methylmalate dehydratase small subunit: BCA52141_II1795. Then: (2R,3S)-3-Isopropylmalate <=> 2-Isopropylmaleate + H2O (R04001, EC 4.2.1.33). Catalysed by 3-isopropylmalate/(R)-2-methylmalate dehydratase large subunit: BCA52141_I2154; 3-isopropylmalate/(R)-2-methylmalate dehydratase small subunit: BCA52141_II1795.
(3) (2R,3S)-3-Isopropylmalate => 4-Methyl-2-oxopentanoate. (2R,3S)-3-Isopropylmalate + NAD+ <=> (2S)-2-Isopropyl-3-oxosuccinate + NADH + H+ (R04426, EC 1.1.1.85). Catalysed by 3-isopropylmalate dehydrogenase: BCA52141_II1780. Then: 4-Methyl-2-oxopentanoate + CO2 <=> (2S)-2-Isopropyl-3-oxosuccinate (R01652). Non-enzymatic.

[Cysteine biosynthesis, serine => cysteine (module M00021, complete in this genome)]
(1) L-Serine <=> O-Acetyl-L-serine. L-Serine + Acetyl-CoA <=> O-Acetyl-L-serine + CoA (R00586, EC 2.3.1.30). Catalysed by serine O-acetyltransferase: BCA52141_I3167.
(2) O-Acetyl-L-serine + Hydrogen sulfide <=> L-Cysteine. O-Acetyl-L-serine + Hydrogen sulfide <=> L-Cysteine + Acetate (R00897, EC 2.5.1.47). Catalysed by cysteine synthase: BCA52141_I0046, BCA52141_I2062.

[Heme biosynthesis, plants and bacteria, glutamate => heme (module M00121, partly present)]
(1) L-Glutamate <=> L-Glutamyl-tRNA(Glu). tRNA(Glu) + L-Glutamate + ATP <=> L-Glutamyl-tRNA(Glu) + Diphosphate + AMP (R05578, EC 6.1.1.17). Catalysed by glutamyl-tRNA synthetase: BCA52141_I0106, BCA52141_I3343.
(2) L-Glutamyl-tRNA(Glu) <=> (S)-4-Amino-5-oxopentanoate. Reaction R04109. No gene is listed for this step.
(3) (S)-4-Amino-5-oxopentanoate <=> 5-Aminolevulinate. 5-Aminolevulinate <=> (S)-4-Amino-5-oxopentanoate (R02272, EC 5.4.3.8). Catalysed by glutamate-1-semialdehyde 2,1-aminomutase: BCA52141_II0575, BCA52141_II1407.
(4) 5-Aminolevulinate <=> Porphobilinogen. 2 5-Aminolevulinate <=> Porphobilinogen + 2 H2O (R00036, EC 4.2.1.24). Catalysed by porphobilinogen synthase: BCA52141_I0519.
(5) Porphobilinogen <=> Hydroxymethylbilane. 4 Porphobilinogen + H2O <=> Hydroxymethylbilane + 4 Ammonia (R00084, EC 2.5.1.61). Catalysed by hydroxymethylbilane synthase: BCA52141_I2190.
(6) Hydroxymethylbilane <=> Uroporphyrinogen III. Hydroxymethylbilane <=> Uroporphyrinogen III + H2O (R03165, EC 4.2.1.75). Catalysed by uroporphyrinogen-III synthase: BCA52141_I2193.
(7) Uroporphyrinogen III <=> Coproporphyrinogen III. Uroporphyrinogen III <=> Coproporphyrinogen III + 4 CO2 (R03197, EC 4.1.1.37). Catalysed by uroporphyrinogen decarboxylase: BCA52141_I1901.
(8) Coproporphyrinogen III <=> Protoporphyrinogen IX. Coproporphyrinogen III + Oxygen <=> Protoporphyrinogen IX + 2 CO2 + 2 H2O (R03220, EC 1.3.3.3). Catalysed by coproporphyrinogen III oxidase: BCA52141_I2704. Alternatively: Coproporphyrinogen III + 2 S-Adenosyl-L-methionine <=> Protoporphyrinogen IX + 2 CO2 + 2 L-Methionine + 2 5'-Deoxyadenosine (R06895, EC 1.3.98.3). Catalysed by oxygen-independent coproporphyrinogen III oxidase: BCA52141_I0672, BCA52141_II1252.
(9) Protoporphyrinogen IX => Protoporphyrin. Protoporphyrinogen IX + 3 Acceptor <=> Protoporphyrin + 3 Reduced acceptor (R12605, EC 1.3.99.-). Catalysed by protoporphyrinogen IX oxidase: BCA52141_I1902.
(10) Protoporphyrin <=> Heme. Protoporphyrin + Fe2+ <=> Heme + 2 H+ (R00310, EC 4.98.1.1). Catalysed by protoporphyrin/coproporphyrin ferrochelatase: BCA52141_II1124.

[Valine/isoleucine biosynthesis, pyruvate => valine / 2-oxobutanoate => isoleucine (module M00019, partly present)]
(1) Pyruvate <=> (S)-2-Acetolactate. (S)-2-Acetolactate + CO2 <=> 2 Pyruvate (R00226, EC 2.2.1.6). Catalysed by acetolactate synthase I/II/III large subunit: BCA52141_I2959, BCA52141_II1668; acetolactate synthase I/III small subunit: BCA52141_I2961.
(2) (S)-2-Acetolactate <=> 3-Hydroxy-3-methyl-2-oxobutanoic acid (R05071, EC 1.1.1.86). Catalysed by ketol-acid reductoisomerase: BCA52141_I2975.
(3) 3-Hydroxy-3-methyl-2-oxobutanoic acid <=> (R)-2,3-Dihydroxy-3-methylbutanoate. (R)-2,3-Dihydroxy-3-methylbutanoate + NADP+ <=> 3-Hydroxy-3-methyl-2-oxobutanoic acid + NADPH + H+ (R04440, EC 1.1.1.86). Catalysed by ketol-acid reductoisomerase: BCA52141_I2975.
  Alternative to steps 2-3: (S)-2-Acetolactate => (R)-2,3-Dihydroxy-3-methylbutanoate. (R)-2,3-Dihydroxy-3-methylbutanoate + NADP+ <=> (S)-2-Acetolactate + NADPH + H+ (R04439, EC 1.1.1.86). Catalysed by ketol-acid reductoisomerase: BCA52141_I2975.
(4) (R)-2,3-Dihydroxy-3-methylbutanoate <=> 3-Methyl-2-oxobutanoic acid. (R)-2,3-Dihydroxy-3-methylbutanoate <=> 3-Methyl-2-oxobutanoic acid + H2O (R04441, EC 4.2.1.9). Catalysed by dihydroxy-acid dehydratase: BCA52141_I1536.
(5) 3-Methyl-2-oxobutanoic acid <=> L-Valine. Reaction R01214. No gene is listed for this step.
(6) New starting compound: 2-Oxobutanoate <=> (S)-2-Aceto-2-hydroxybutanoate. Pyruvate + 2-Oxobutanoate <=> (S)-2-Aceto-2-hydroxybutanoate + CO2 (R08648, EC 2.2.1.6). Catalysed by acetolactate synthase I/II/III large subunit: BCA52141_I2959, BCA52141_II1668; acetolactate synthase I/III small subunit: BCA52141_I2961.
(7) (S)-2-Aceto-2-hydroxybutanoate <=> (R)-3-Hydroxy-3-methyl-2-oxopentanoate (R05069, EC 1.1.1.86). Catalysed by ketol-acid reductoisomerase: BCA52141_I2975.
(8) (R)-3-Hydroxy-3-methyl-2-oxopentanoate <=> (R)-2,3-Dihydroxy-3-methylpentanoate. (R)-2,3-Dihydroxy-3-methylpentanoate + NADP+ <=> (R)-3-Hydroxy-3-methyl-2-oxopentanoate + NADPH + H+ (R05068, EC 1.1.1.86). Catalysed by ketol-acid reductoisomerase: BCA52141_I2975.
(9) (R)-2,3-Dihydroxy-3-methylpentanoate <=> (S)-3-Methyl-2-oxopentanoic acid. (R)-2,3-Dihydroxy-3-methylpentanoate <=> (S)-3-Methyl-2-oxopentanoic acid + H2O (R05070, EC 4.2.1.9). Catalysed by dihydroxy-acid dehydratase: BCA52141_I1536.
(10) (S)-3-Methyl-2-oxopentanoic acid <=> L-Isoleucine. Reaction R02199. No gene is listed for this step.

[Riboflavin biosynthesis, plants and bacteria, GTP => riboflavin/FMN/FAD (module M00125, partly present)]
(1) GTP <=> 2,5-Diamino-6-(5-phospho-D-ribosylamino)pyrimidin-4(3H)-one. GTP + 4 H2O <=> Formate + 2,5-Diamino-6-(5-phospho-D-ribosylamino)pyrimidin-4(3H)-one + 2 Orthophosphate (R00425, EC 3.5.4.25). Catalysed by 3,4-dihydroxy 2-butanone 4-phosphate synthase / GTP cyclohydrolase II: BCA52141_I1006.
(2) 2,5-Diamino-6-(5-phospho-D-ribosylamino)pyrimidin-4(3H)-one <=> 5-Amino-6-(5'-phosphoribosylamino)uracil. 2,5-Diamino-6-(5-phospho-D-ribosylamino)pyrimidin-4(3H)-one + H2O <=> 5-Amino-6-(5'-phosphoribosylamino)uracil + Ammonia (R03459, EC 3.5.4.26). Catalysed by diaminohydroxyphosphoribosylaminopyrimidine deaminase / 5-amino-6-(5-phosphoribosylamino)uracil reductase: BCA52141_I0506.
(3) 5-Amino-6-(5'-phosphoribosylamino)uracil <=> 5-Amino-6-(5'-phospho-D-ribitylamino)uracil. 5-Amino-6-(5'-phospho-D-ribitylamino)uracil + NADP+ <=> 5-Amino-6-(5'-phosphoribosylamino)uracil + NADPH + H+ (R03458, EC 1.1.1.193). Catalysed by diaminohydroxyphosphoribosylaminopyrimidine deaminase / 5-amino-6-(5-phosphoribosylamino)uracil reductase: BCA52141_I0506.
(4) 5-Amino-6-(5'-phospho-D-ribitylamino)uracil <=> 5-Amino-6-(1-D-ribitylamino)uracil. Reaction R07280. No gene is listed for this step.
(5) New starting compound: D-Ribulose 5-phosphate <=> L-3,4-Dihydroxybutan-2-one 4-phosphate. D-Ribulose 5-phosphate <=> L-3,4-Dihydroxybutan-2-one 4-phosphate + Formate (R07281, EC 4.1.99.12). Catalysed by 3,4-dihydroxy 2-butanone 4-phosphate synthase / GTP cyclohydrolase II: BCA52141_I1006.
(6) 5-Amino-6-(1-D-ribitylamino)uracil + L-3,4-Dihydroxybutan-2-one 4-phosphate <=> 6,7-Dimethyl-8-(D-ribityl)lumazine. 5-Amino-6-(1-D-ribitylamino)uracil + L-3,4-Dihydroxybutan-2-one 4-phosphate <=> 6,7-Dimethyl-8-(D-ribityl)lumazine + 2 H2O + Orthophosphate (R04457, EC 2.5.1.78). Catalysed by 6,7-dimethyl-8-ribityllumazine synthase: BCA52141_I0502, BCA52141_II0246.
(7) 6,7-Dimethyl-8-(D-ribityl)lumazine <=> Riboflavin. 2 6,7-Dimethyl-8-(D-ribityl)lumazine <=> Riboflavin + 5-Amino-6-(1-D-ribitylamino)uracil (R00066, EC 2.5.1.9). Catalysed by riboflavin synthase: BCA52141_I0504.
(8) Riboflavin <=> FMN. ATP + Riboflavin <=> ADP + FMN (R00549, EC 2.7.1.26). Catalysed by riboflavin kinase / FMN adenylyltransferase: BCA52141_II0927.
(9) FMN <=> FAD. ATP + FMN <=> Diphosphate + FAD (R00161, EC 2.7.7.2). Catalysed by riboflavin kinase / FMN adenylyltransferase: BCA52141_II0927.

[Lysine biosynthesis, DAP aminotransferase pathway, aspartate => lysine (module M00527, partly present)]
(1) L-Aspartate <=> 4-Phospho-L-aspartate. Reaction R00480 (BCA52141_I2217), as in step 1 of module M00018.
(2) 4-Phospho-L-aspartate <=> L-Aspartate 4-semialdehyde. Reaction R02291 (BCA52141_II1788), as in step 2 of module M00018.
(3) L-Aspartate 4-semialdehyde <=> (2S,4S)-4-Hydroxy-2,3,4,5-tetrahydrodipicolinate. L-Aspartate 4-semialdehyde + Pyruvate <=> (2S,4S)-4-Hydroxy-2,3,4,5-tetrahydrodipicolinate + H2O (R10147, EC 4.3.3.7). Catalysed by 4-hydroxy-tetrahydrodipicolinate synthase: BCA52141_I0687, BCA52141_II0623.
(4) (2S,4S)-4-Hydroxy-2,3,4,5-tetrahydrodipicolinate <=> 2,3,4,5-Tetrahydrodipicolinate. 2,3,4,5-Tetrahydrodipicolinate + NAD+ + H2O <=> (2S,4S)-4-Hydroxy-2,3,4,5-tetrahydrodipicolinate + NADH + H+ (R04198, EC 1.17.1.8). Catalysed by 4-hydroxy-tetrahydrodipicolinate reductase: BCA52141_II1493. Alternatively: 2,3,4,5-Tetrahydrodipicolinate + NADP+ + H2O <=> (2S,4S)-4-Hydroxy-2,3,4,5-tetrahydrodipicolinate + NADPH + H+ (R04199, EC 1.17.1.8). Catalysed by 4-hydroxy-tetrahydrodipicolinate reductase: BCA52141_II1493.
(5) 2,3,4,5-Tetrahydrodipicolinate <=> LL-2,6-Diaminoheptanedioate. Reaction R07613. No gene is listed for this step.
(6) LL-2,6-Diaminoheptanedioate <=> meso-2,6-Diaminoheptanedioate (R02735, EC 5.1.1.7). Catalysed by diaminopimelate epimerase: BCA52141_I2112.
(7) meso-2,6-Diaminoheptanedioate <=> L-Lysine. meso-2,6-Diaminoheptanedioate <=> L-Lysine + CO2 (R00451, EC 4.1.1.20). Catalysed by diaminopimelate decarboxylase: BCA52141_I2035.

[C5 isoprenoid biosynthesis, non-mevalonate pathway (module M00096, partly present)]
(1) D-Glyceraldehyde 3-phosphate + Pyruvate <=> 1-Deoxy-D-xylulose 5-phosphate. Pyruvate + D-Glyceraldehyde 3-phosphate <=> 1-Deoxy-D-xylulose 5-phosphate + CO2 (R05636, EC 2.2.1.7). Catalysed by 1-deoxy-D-xylulose-5-phosphate synthase: BCA52141_I0996.
(2) 1-Deoxy-D-xylulose 5-phosphate <=> 2-C-Methyl-D-erythritol 4-phosphate. Reaction R05688. No gene is listed for this step.
(3) 2-C-Methyl-D-erythritol 4-phosphate <=> 4-(Cytidine 5'-diphospho)-2-C-methyl-D-erythritol. 2-C-Methyl-D-erythritol 4-phosphate + CTP <=> 4-(Cytidine 5'-diphospho)-2-C-methyl-D-erythritol + Diphosphate (R05633, EC 2.7.7.60). Catalysed by 2-C-methyl-D-erythritol 4-phosphate cytidylyltransferase / 2-C-methyl-D-erythritol 2,4-cyclodiphosphate synthase: BCA52141_I3381.
(4) 4-(Cytidine 5'-diphospho)-2-C-methyl-D-erythritol <=> 2-Phospho-4-(cytidine 5'-diphospho)-2-C-methyl-D-erythritol. 4-(Cytidine 5'-diphospho)-2-C-methyl-D-erythritol + ATP <=> 2-Phospho-4-(cytidine 5'-diphospho)-2-C-methyl-D-erythritol + ADP (R05634, EC 2.7.1.148). Catalysed by 4-diphosphocytidyl-2-C-methyl-D-erythritol kinase: BCA52141_I1061.
(5) 2-Phospho-4-(cytidine 5'-diphospho)-2-C-methyl-D-erythritol <=> 2-C-Methyl-D-erythritol 2,4-cyclodiphosphate. 2-Phospho-4-(cytidine 5'-diphospho)-2-C-methyl-D-erythritol <=> 2-C-Methyl-D-erythritol 2,4-cyclodiphosphate + CMP (R05637, EC 4.6.1.12). Catalysed by 2-C-methyl-D-erythritol 4-phosphate cytidylyltransferase / 2-C-methyl-D-erythritol 2,4-cyclodiphosphate synthase: BCA52141_I3381.
(6) 2-C-Methyl-D-erythritol 2,4-cyclodiphosphate <=> 1-Hydroxy-2-methyl-2-butenyl 4-diphosphate. 2-C-Methyl-D-erythritol 2,4-cyclodiphosphate + 2 Reduced ferredoxin <=> 1-Hydroxy-2-methyl-2-butenyl 4-diphosphate + H2O + 2 Oxidized ferredoxin (R08689, EC 1.17.7.1). Catalysed by (E)-4-hydroxy-3-methylbut-2-enyl-diphosphate synthase: BCA52141_I2357. Alternatively: 1-Hydroxy-2-methyl-2-butenyl 4-diphosphate + H2O + Oxidized flavodoxin <=> 2-C-Methyl-D-erythritol 2,4-cyclodiphosphate + Reduced flavodoxin (R10859, EC 1.17.7.3). Catalysed by (E)-4-hydroxy-3-methylbut-2-enyl-diphosphate synthase: BCA52141_I2357.
(7) 1-Hydroxy-2-methyl-2-butenyl 4-diphosphate <=> Isopentenyl diphosphate. 1-Hydroxy-2-methyl-2-butenyl 4-diphosphate + 2 Reduced ferredoxin + 2 H+ <=> Isopentenyl diphosphate + 2 Oxidized ferredoxin + H2O (R05884, EC 1.17.7.4). Catalysed by 4-hydroxy-3-methylbut-2-en-1-yl diphosphate reductase: BCA52141_I0930.
(8) Isopentenyl diphosphate <=> Dimethylallyl diphosphate. Reaction R01123. No gene is listed for this step.

[Siroheme biosynthesis, glutamyl-tRNA => siroheme (module M00846, partly present)]
(1) L-Glutamyl-tRNA(Glu) <=> (S)-4-Amino-5-oxopentanoate. Reaction R04109. No gene is listed for this step.
(2) (S)-4-Amino-5-oxopentanoate <=> 5-Aminolevulinate. Reaction R02272 (BCA52141_II0575, BCA52141_II1407), as in step 3 of module M00121.
(3) 5-Aminolevulinate <=> Porphobilinogen. Reaction R00036 (BCA52141_I0519), as in step 4 of module M00121.
(4) Porphobilinogen <=> Hydroxymethylbilane. Reaction R00084 (BCA52141_I2190), as in step 5 of module M00121.
(5) Hydroxymethylbilane <=> Uroporphyrinogen III. Reaction R03165 (BCA52141_I2193), as in step 6 of module M00121.
(6) Uroporphyrinogen III <=> Precorrin 2. 2 S-Adenosyl-L-methionine + Uroporphyrinogen III <=> 2 S-Adenosyl-L-homocysteine + Precorrin 2 (R03194, EC 2.1.1.107). Catalysed by uroporphyrin-III C-methyltransferase / precorrin-2 dehydrogenase / sirohydrochlorin ferrochelatase: BCA52141_I1405; uroporphyrin-III C-methyltransferase: BCA52141_I3112.
(7) Precorrin 2 <=> Sirohydrochlorin. Precorrin 2 + NAD+ <=> Sirohydrochlorin + NADH + H+ (R03947, EC 1.3.1.76). Catalysed by uroporphyrin-III C-methyltransferase / precorrin-2 dehydrogenase / sirohydrochlorin ferrochelatase: BCA52141_I1405.
(8) Sirohydrochlorin <=> Siroheme. Siroheme + 2 H+ <=> Fe2+ + Sirohydrochlorin (R02864, EC 4.99.1.4). Catalysed by uroporphyrin-III C-methyltransferase / precorrin-2 dehydrogenase / sirohydrochlorin ferrochelatase: BCA52141_I1405.

[Ubiquinone biosynthesis, O2-independent, prokaryotes, chorismate (+ polyprenyl-PP) => ubiquinol (module M00989, partly present)]
(1) Chorismate <=> 4-Hydroxybenzoate. Reaction R01302. No gene is listed for this step.
(2) 4-Hydroxybenzoate + all-trans-Polyprenyl diphosphate <=> 4-Hydroxy-3-polyprenylbenzoate. all-trans-Polyprenyl diphosphate + 4-Hydroxybenzoate <=> 4-Hydroxy-3-polyprenylbenzoate + Diphosphate (R05000, EC 2.5.1.39). Catalysed by 4-hydroxybenzoate polyprenyltransferase: BCA52141_I1025.
(3) 4-Hydroxy-3-polyprenylbenzoate <=> 2-Polyprenylphenol. 2-Polyprenylphenol + CO2 <=> 4-Hydroxy-3-polyprenylbenzoate (R04985, EC 4.1.1.98). Catalysed by 4-hydroxy-3-polyprenylbenzoate decarboxylase: BCA52141_II0780; flavin prenyltransferase: BCA52141_II0778.
(4) 2-Polyprenylphenol <=> 2-Polyprenyl-6-hydroxyphenol. 2-Polyprenylphenol + Prephenate + Acceptor <=> 2-Polyprenyl-6-hydroxyphenol + Phenylpyruvate + CO2 + Reduced acceptor (R13439, EC 1.97.1.15). Catalysed by 2-(all-trans-polyprenyl)phenol 6-hydroxylase (prephenate) UbiU: BCA52141_II0783; 2-(all-trans-polyprenyl)phenol 6-hydroxylase (prephenate) UbiV: BCA52141_II0784.
(5) 2-Polyprenyl-6-hydroxyphenol <=> 2-Polyprenyl-6-methoxyphenol. 2-Polyprenyl-6-hydroxyphenol + S-Adenosyl-L-methionine <=> 2-Polyprenyl-6-methoxyphenol + S-Adenosyl-L-homocysteine (R08769, EC 2.1.1.222). Catalysed by 2-polyprenyl-6-hydroxyphenyl methylase / 3-demethylubiquinone-9 3-methyltransferase: BCA52141_I2214.
(6) 2-Polyprenyl-6-methoxyphenol <=> 2-Methoxy-6-all-trans-polyprenyl-1,4-benzoquinol. 2-Polyprenyl-6-methoxyphenol + Prephenate + Acceptor <=> 2-Methoxy-6-all-trans-polyprenyl-1,4-benzoquinol + Phenylpyruvate + CO2 + Reduced acceptor (R13440, EC 1.97.1.15). Catalysed by 2-(all-trans-polyprenyl)phenol 6-hydroxylase (prephenate) UbiU: BCA52141_II0783; 2-(all-trans-polyprenyl)phenol 6-hydroxylase (prephenate) UbiV: BCA52141_II0784.
(7) 2-Methoxy-6-all-trans-polyprenyl-1,4-benzoquinol <=> 5-Methoxy-2-methyl-3-(all-trans-polyprenyl)benzene-1,4-diol. S-Adenosyl-L-methionine + 2-Methoxy-6-all-trans-polyprenyl-1,4-benzoquinol <=> S-Adenosyl-L-homocysteine + 5-Methoxy-2-methyl-3-(all-trans-polyprenyl)benzene-1,4-diol (R09737, EC 2.1.1.201). Catalysed by demethylmenaquinone methyltransferase / 2-methoxy-6-polyprenyl-1,4-benzoquinol methylase: BCA52141_II1472.
(8) 5-Methoxy-2-methyl-3-(all-trans-polyprenyl)benzene-1,4-diol <=> 3-Demethylubiquinol. 5-Methoxy-2-methyl-3-(all-trans-polyprenyl)benzene-1,4-diol + Prephenate + Acceptor <=> 3-Demethylubiquinol + Phenylpyruvate + CO2 + Reduced acceptor (R13441, EC 1.97.1.15). Catalysed by 2-(all-trans-polyprenyl)phenol 6-hydroxylase (prephenate) UbiU: BCA52141_II0783; 2-(all-trans-polyprenyl)phenol 6-hydroxylase (prephenate) UbiV: BCA52141_II0784.
(9) 3-Demethylubiquinol <=> Ubiquinol. S-Adenosyl-L-methionine + 3-Demethylubiquinol <=> S-Adenosyl-L-homocysteine + Ubiquinol (R12657, EC 2.1.1.64). Catalysed by 2-polyprenyl-6-hydroxyphenyl methylase / 3-demethylubiquinone-9 3-methyltransferase: BCA52141_I2214.

[Ornithine-ammonia cycle (module M00978, partly present)]
(1) Ammonia <=> L-Glutamine. ATP + L-Glutamate + Ammonia <=> ADP + Orthophosphate + L-Glutamine (R00253, EC 6.3.1.2). Catalysed by glutamine synthetase: BCA52141_I0125, BCA52141_II0117, BCA52141_II0173.
(2) L-Glutamine <=> Carbamoyl phosphate. 2 ATP + L-Glutamine + HCO3- + H2O <=> 2 ADP + Orthophosphate + L-Glutamate + Carbamoyl phosphate (R00575, EC 6.3.5.5). Catalysed by carbamoyl-phosphate synthase large subunit: BCA52141_I2805; carbamoyl-phosphate synthase small subunit: BCA52141_I2812.
(3) Carbamoyl phosphate <=> L-Citrulline. Carbamoyl phosphate + L-Ornithine <=> Orthophosphate + L-Citrulline (R01398, EC 2.1.3.3). Catalysed by ornithine carbamoyltransferase: BCA52141_I1200.
(4) L-Citrulline <=> N-(L-Arginino)succinate. ATP + L-Citrulline + L-Aspartate <=> AMP + Diphosphate + N-(L-Arginino)succinate (R01954, EC 6.3.4.5). Catalysed by argininosuccinate synthase: BCA52141_I1582.
(5) N-(L-Arginino)succinate <=> L-Arginine. N-(L-Arginino)succinate <=> Fumarate + L-Arginine (R01086, EC 4.3.2.1). Catalysed by argininosuccinate lyase: BCA52141_I2039.
(6) L-Arginine <=> CO2 + Ammonia. Reaction R13308. No gene is listed for this step.

[Phenylalanine biosynthesis, chorismate => phenylpyruvate => phenylalanine (module M00024, partly present)]
(1) Chorismate <=> Prephenate (R01715, EC 5.4.99.5). Catalysed by chorismate mutase: BCA52141_I2277.
(2) Prephenate <=> Phenylpyruvate. Prephenate <=> Phenylpyruvate + H2O + CO2 (R01373, EC 4.2.1.51). Catalysed by prephenate dehydratase: BCA52141_I1641.
(3) Phenylpyruvate <=> L-Phenylalanine. L-Phenylalanine + 2-Oxoglutarate <=> Phenylpyruvate + L-Glutamate (R00694, EC 2.6.1.1, 2.6.1.9). Catalysed by aspartate aminotransferase: BCA52141_I2793; histidinol-phosphate aminotransferase: BCA52141_I0697, BCA52141_I2025.

[C10-C20 isoprenoid biosynthesis, bacteria (module M00364, partly present)]
(1) Dimethylallyl diphosphate + Isopentenyl diphosphate <=> Geranyl diphosphate. Dimethylallyl diphosphate + Isopentenyl diphosphate <=> Diphosphate + Geranyl diphosphate (R01658, EC 2.5.1.1). Catalysed by farnesyl diphosphate synthase: BCA52141_I2360.
(2) Geranyl diphosphate + Isopentenyl diphosphate <=> trans,trans-Farnesyl diphosphate. Geranyl diphosphate + Isopentenyl diphosphate <=> Diphosphate + trans,trans-Farnesyl diphosphate (R02003, EC 2.5.1.10). Catalysed by farnesyl diphosphate synthase: BCA52141_I2360.
(3) trans,trans-Farnesyl diphosphate + Isopentenyl diphosphate <=> Geranylgeranyl diphosphate. Reaction R02061. No gene is listed for this step.

[Further reactions]
  Geranylgeranyl diphosphate <=> Prephytoene diphosphate. 2 Geranylgeranyl diphosphate <=> Diphosphate + Prephytoene diphosphate (R02065, EC 2.5.1.32). Catalysed by 15-cis-phytoene synthase: BCA52141_I0300.
  Prephytoene diphosphate <=> 15-cis-Phytoene. Prephytoene diphosphate <=> Diphosphate + 15-cis-Phytoene (R04218, EC 2.5.1.32). Catalysed by 15-cis-phytoene synthase: BCA52141_I0300.
  Acetyl-CoA <=> Acetoacetyl-CoA. 2 Acetyl-CoA <=> CoA + Acetoacetyl-CoA (R00238, EC 2.3.1.9). Catalysed by acetyl-CoA C-acetyltransferase: BCA52141_I2367, BCA52141_II0072, BCA52141_II0551.
  trans-Anhydromevalonate 5-phosphate <=> Isopentenyl phosphate. trans-Anhydromevalonate 5-phosphate <=> Isopentenyl phosphate + CO2 (R12895, EC 4.1.1.126). Catalysed by flavin prenyltransferase: BCA52141_II0778.
  (5S,6S)-6-Amino-5-hydroxycyclohexa-1,3-diene-1-carboxylate <=> (1R,6S)-6-Amino-5-oxocyclohex-2-ene-1-carboxylate (R09707, EC 5.3.3.17). Catalysed by trans-2,3-dihydro-3-hydroxyanthranilate isomerase: BCA52141_I2987.
  Chorismate <=> Isochorismate (R01717, EC 5.4.4.2). Catalysed by isochorismate synthase: BCA52141_II1213.
  2-Phosphoglycolate <=> Glycolate. 2-Phosphoglycolate + H2O <=> Glycolate + Orthophosphate (R01334, EC 3.1.3.18). Catalysed by phosphoglycolate phosphatase: BCA52141_I0117, BCA52141_I0128, BCA52141_I1224.
  Glycolate + Oxygen <=> Glyoxylate + Hydrogen peroxide (R00475, EC 1.1.3.15). Catalysed by glycolate dehydrogenase FAD-linked subunit: BCA52141_II0964; glycolate dehydrogenase FAD-binding subunit: BCA52141_II0961; glycolate dehydrogenase iron-sulfur subunit: BCA52141_II0959.
  Hydrogen peroxide <=> Oxygen. 2 Hydrogen peroxide <=> Oxygen + 2 H2O (R00009, EC 1.11.1.6). Catalysed by catalase: BCA52141_II0693.
  Glycine <=> L-Serine. 5,10-Methylenetetrahydrofolate + Glycine + H2O <=> Tetrahydrofolate + L-Serine (R00945, EC 2.1.2.1). Catalysed by glycine hydroxymethyltransferase: BCA52141_I0510.
  Hydroxypyruvate <=> D-Glycerate. D-Glycerate + NAD+ <=> Hydroxypyruvate + NADH + H+ (R01388, EC 1.1.1.26, 1.1.1.81). Catalysed by glyoxylate reductase: BCA52141_I1715; glyoxylate/hydroxypyruvate reductase: BCA52141_I1692.
  Hydroxypyruvate <=> D-Glycerate. D-Glycerate + NADP+ <=> Hydroxypyruvate + NADPH + H+ (R01392, EC 1.1.1.79, 1.1.1.81). Catalysed by glyoxylate/hydroxypyruvate reductase: BCA52141_I1692.
  Glycine <=> Ammonia. Glycine + Tetrahydrofolate + NAD+ <=> 5,10-Methylenetetrahydrofolate + Ammonia + CO2 + NADH + H+ (R01221, EC 1.4.1.27). Catalysed by glycine cleavage system P protein (glycine dehydrogenase): BCA52141_II0187; dihydrolipoyl dehydrogenase: BCA52141_I2136, BCA52141_I3373, BCA52141_II0438; glycine cleavage system T protein (aminomethyltransferase): BCA52141_II0183; glycine cleavage system H protein: BCA52141_II0184.
  Demethylmenaquinol <=> Menaquinol. Demethylmenaquinol + S-Adenosyl-L-methionine <=> Menaquinol + S-Adenosyl-L-homocysteine (R09736, EC 2.1.1.163). Catalysed by demethylmenaquinone methyltransferase / 2-methoxy-6-polyprenyl-1,4-benzoquinol methylase: BCA52141_II1472.
  2-Polyprenyl-6-methoxyphenol <=> 2-Methoxy-6-all-trans-polyprenyl-1,4-benzoquinol. 2-Polyprenyl-6-methoxyphenol + Oxygen <=> 2-Methoxy-6-all-trans-polyprenyl-1,4-benzoquinol + H2O (R12658, EC 1.14.13.-). Catalysed by 2-octaprenyl-6-methoxyphenol hydroxylase: BCA52141_I2170, BCA52141_II0366.
  D-Fructose 6-phosphate <=> D-Mannose 6-phosphate. D-Mannose 6-phosphate <=> D-Fructose 6-phosphate (R00772, EC 5.3.1.8). Catalysed by mannose-1-phosphate guanylyltransferase / mannose-6-phosphate isomerase: BCA52141_II0705; mannose-6-phosphate isomerase: BCA52141_I0842.
  D-Mannose 6-phosphate <=> D-Mannose 1-phosphate (R01818, EC 5.4.2.8). Catalysed by phosphomannomutase: BCA52141_I0844, BCA52141_II0704.
  D-Mannose 1-phosphate <=> GDP-mannose. GTP + D-Mannose 1-phosphate <=> Diphosphate + GDP-mannose (R00885, EC 2.7.7.13). Catalysed by mannose-1-phosphate guanylyltransferase: BCA52141_I0843; mannose-1-phosphate guanylyltransferase / mannose-6-phosphate isomerase: BCA52141_II0705.
  Glycine <=> 5-Aminolevulinate. Succinyl-CoA + Glycine <=> 5-Aminolevulinate + CoA + CO2 (R00830, EC 2.3.1.37). Catalysed by 5-aminolevulinate synthase: BCA52141_I1172.
  Anthraniloyl-CoA <=> 2-Methylquinolin-4-ol. Anthraniloyl-CoA + 2 Malonyl-CoA <=> 2-Methylquinolin-4-ol + 3 CO2 + 3 CoA (R12049, EC 2.3.1.-). Catalysed by acyl carrier protein: BCA52141_I0954.
  Indoleglycerol phosphate <=> Indole. Indoleglycerol phosphate <=> Indole + D-Glyceraldehyde 3-phosphate (R02340, EC 4.2.1.20). Catalysed by tryptophan synthase alpha chain: BCA52141_I1828; tryptophan synthase beta chain: BCA52141_I1825.
  L-Methionine <=> S-Adenosyl-L-methionine. Orthophosphate + Diphosphate + S-Adenosyl-L-methionine <=> ATP + L-Methionine + H2O (R00177, EC 2.5.1.6). Catalysed by S-adenosylmethionine synthetase: BCA52141_I1744.
  3-Methyl-2-oxobutanoic acid <=> 2-Dehydropantoate. 5,10-Methylenetetrahydrofolate + 3-Methyl-2-oxobutanoic acid + H2O <=> Tetrahydrofolate + 2-Dehydropantoate (R01226, EC 2.1.2.11). Catalysed by 3-methyl-2-oxobutanoate hydroxymethyltransferase: BCA52141_I1156.
  L-Aspartate <=> beta-Alanine. L-Aspartate <=> beta-Alanine + CO2 (R00489, EC 4.1.1.15). Catalysed by glutamate decarboxylase: BCA52141_II0717.
  (R)-Pantoate + beta-Alanine <=> Pantothenate. ATP + (R)-Pantoate + beta-Alanine <=> AMP + Diphosphate + Pantothenate (R02473, EC 6.3.2.1). Catalysed by pantoate--beta-alanine ligase: BCA52141_I1157.
  dTDP-4-oxo-6-deoxy-D-glucose <=> dTDP-4-dehydro-beta-L-rhamnose (R06514, EC 5.1.3.13). Catalysed by dTDP-4-dehydrorhamnose 3,5-epimerase: BCA52141_II0568.
  L-Arogenate <=> L-Tyrosine. L-Arogenate + NAD+ <=> L-Tyrosine + CO2 + NADH + H+ (R00732, EC 1.3.1.43). Catalysed by cyclohexadieny/prephenate dehydrogenase: BCA52141_I2023.
  L-Arogenate <=> L-Phenylalanine. L-Arogenate <=> L-Phenylalanine + H2O + CO2 (R00691, EC 4.2.1.51). Catalysed by prephenate dehydratase: BCA52141_I1641.
  L-Glutamate + L-Cysteine => gamma-L-Glutamyl-L-cysteine. ATP + L-Glutamate + L-Cysteine <=> ADP + Orthophosphate + gamma-L-Glutamyl-L-cysteine (R00894, EC 6.3.2.2). Catalysed by glutamate---cysteine ligase: BCA52141_II0125.
  trans,trans-Farnesyl diphosphate <=> di-trans,poly-cis-Undecaprenyl diphosphate. trans,trans-Farnesyl diphosphate + 8 Isopentenyl diphosphate <=> di-trans,poly-cis-Undecaprenyl diphosphate + 8 Diphosphate (R06447, EC 2.5.1.31). Catalysed by undecaprenyl diphosphate synthase: BCA52141_I3327.
  trans,trans-Farnesyl diphosphate <=> all-trans-Octaprenyl diphosphate. trans,trans-Farnesyl diphosphate + 5 Isopentenyl diphosphate <=> all-trans-Octaprenyl diphosphate + 5 Diphosphate (R09248, EC 2.5.1.90). Catalysed by octaprenyl-diphosphate synthase: BCA52141_I1050.
  Acyl-carrier protein + Malonyl-CoA <=> Malonyl-[acyl-carrier protein]. Malonyl-CoA + Acyl-carrier protein <=> CoA + Malonyl-[acyl-carrier protein] (R01626, EC 2.3.1.39). Catalysed by [acyl-carrier-protein] S-malonyltransferase: BCA52141_I0958.
  Acetyl-CoA <=> Malonyl-CoA. ATP + Acetyl-CoA + HCO3- <=> ADP + Orthophosphate + Malonyl-CoA (R00742, EC 6.4.1.2). Catalysed by acetyl-CoA carboxylase, biotin carboxylase subunit: BCA52141_I0279; acetyl-CoA carboxylase carboxyl transferase subunit alpha: BCA52141_I1958, BCA52141_I3279; acetyl-CoA carboxylase carboxyl transferase subunit beta: BCA52141_I1829; acetyl-CoA carboxylase biotin carboxyl carrier protein: BCA52141_I0277.
